# Cardiolipin Biosynthesis CL(i-16:0/a-17:0/18:2(9Z,11Z)/i-22:0) (PW374994)

Organism: Homo sapiens
Category: Metabolic

## Summary
Cardiolipin (CL) is an important component of the inner mitochondrial membrane where it constitutes about 20% of the total lipid composition. It is essential for the optimal function of numerous enzymes that are involved in mitochondrial energy metabolism (Wikipedia). Cardiolipin biosynthesis occurs mainly in the mitochondria, but there also exists an alternative synthesis route for CDP-diacylglycerol that takes place in the endoplasmic reticulum. This second route may supplement this pathway. All membrane-localized enzymes are coloured dark green in the image. First, dihydroxyacetone phosphate (or glycerone phosphate) from glycolysis is used by the cytosolic enzyme glycerol-3-phosphate dehydrogenase [NAD(+)] to synthesize sn-glycerol 3-phosphate. Second, the mitochondrial outer membrane enzyme glycerol-3-phosphate acyltransferase esterifies an acyl-group to the sn-1 position of sn-glycerol 3-phosphate to form 1-acyl-sn-glycerol 3-phosphate (lysophosphatidic acid or LPA). Third, the enzyme 1-acyl-sn-glycerol-3-phosphate acyltransferase converts LPA into phosphatidic acid (PA or 1,2-diacyl-sn-glycerol 3-phosphate) by esterifying an acyl-group to the sn-2 position of the glycerol backbone. PA is then transferred to the inner mitochondrial membrane to continue cardiolipin synthesis. Fourth, magnesium-dependent phosphatidate cytidylyltransferase catalyzes the conversion of PA into CDP-diacylglycerol. Fifth, CDP-diacylglycerol--glycerol-3-phosphate 3-phosphatidyltransferase synthesizes phosphatidylglycerophosphate (PGP). Sixth, phosphatidylglycerophosphatase and protein-tyrosine phosphatase dephosphorylates PGP to form phosphatidylglycerol (PG). Last, cardiolipin synthase catalyzes the synthesis of cardiolipin by transferring a phosphatidyl group from a second CDP-diacylglycerol to PG. It requires a divalent metal cation cofactor.

## Proteins
Glycerol-3-phosphate dehydrogenase [NAD(+)], cytoplasmic (GPD1, P21695); 1-Acyl-sn-glycerol-3-phosphate acyltransferase epsilon (AGPAT5, Q9NUQ2); Phosphatidate cytidylyltransferase 2 (CDS2, O95674); CDP-diacylglycerol--glycerol-3-phosphate 3-phosphatidyltransferase, mitochondrial (PGS1, Q32NB8); Phosphatidylglycerophosphatase and protein-tyrosine phosphatase 1 (PTPMT1, Q8WUK0); Cardiolipin synthase (CRLS1, Q9UJA2); Glycerol-3-phosphate acyltransferase

## Genes in the diagram
GPAM

## Metabolites
Anteisoheptadecanoyl-CoA; CDP-DG(18:2(9Z,11Z)/i-22:0); CDP-DG(i-16:0/a-17:0); Coenzyme A; Cytidine monophosphate; Cytidine triphosphate; Dihydroxyacetone phosphate; Glycerol 3-phosphate; Hydrogen Ion; Isohexadecanoyl-CoA; NAD; NADH; PG(16:0/16:0); Phosphate; Pyrophosphate; Water

## Reactions among these elements
1. Dihydroxyacetone phosphate + NADH => Glycerol 3-phosphate + NAD; catalyst: Glycerol-3-phosphate dehydrogenase [NAD(+)], cytoplasmic (GPD1)

## References
PMID 16678169, PMID 21173190, PMID 22409430, PMID 18238778, PMID 16460752